Pentose phosphate pathway in Holdemanella biformis DSM 3989
Subsystem of MegaModel for ASV00196;seqs=148906;samples=129 from 1 members (ModelSEED/MicrobiomeNotebooks), a genome-scale metabolic model of Holdemanella biformis DSM 3989. It holds 10 reactions and 17 genes.
The model file names no subsystems; reactions are grouped by the subsystem or pathway that their identifiers have in BiGG, VMH, KEGG or MetaCyc, so a group may be only a fragment of its pathway.

- 2-deoxy-D-ribose 5-phosphate(2-) <=> Glyceraldehyde 3-phosphate + Acetaldehyde in the cytosol. 2-Deoxy-D-ribose-5-phosphate acetaldehyde-lyase (EC 4.1.2.4), encoded by 518637.5.peg.1401 or 518637.5.peg.1814.
- 2-Dehydro-3-deoxy-D-gluconate 6-phosphate <=> Glyceraldehyde 3-phosphate + Pyruvate in the cytosol. 2-dehydro-3-deoxy-D-gluconate-6-phosphate (EC 4.1.2.14), encoded by 518637.5.1388_1.peg or 518637.5.1429_1.peg.
- Glyceraldehyde 3-phosphate + Sedoheptulose 7-phosphate <=> D-Erythrose 4-phosphate + D-Fructose 6-phosphate in the cytosol. Transaldolase (EC 2.2.1.2), encoded by 518637.5.peg.270.
- Sedoheptulose 1,7-bisphosphate <=> Dihydroxyacetone phosphate + D-Erythrose 4-phosphate in the cytosol. Sedoheptulose 1,7-bisphosphate D-glyceraldehyde-3-phosphate-lyase (EC 4.1.2.13), encoded by 518637.5.peg.783.
- D-Erythrose 4-phosphate + D-xylulose 5-phosphate(2-) <=> D-Fructose 6-phosphate + Glyceraldehyde 3-phosphate in the cytosol. Transketolase (EC 2.2.1.1), encoded by 518637.5.1385_43.peg or 518637.5.1386_44.peg or 518637.5.1399_43.peg or 518637.5.1400_44.peg or 518637.5.2115_43.peg or 518637.5.2116_44.peg.
- alpha-D-Ribose 5-phosphate + D-xylulose 5-phosphate(2-) <=> Glyceraldehyde 3-phosphate + Sedoheptulose 7-phosphate in the cytosol. Transketolase (EC 2.2.1.1), encoded by 518637.5.1385_43.peg or 518637.5.1386_44.peg or 518637.5.1399_43.peg or 518637.5.1400_44.peg or 518637.5.2115_43.peg or 518637.5.2116_44.peg.
- Sedoheptulose 7-phosphate + ATP => ADP + proton + Sedoheptulose 1,7-bisphosphate in the cytosol. ATPSedoheptulose 7-phosphate 1-phosphotransferase (EC 2.7.1.11), encoded by 518637.5.peg.851.
- D-Glucose 6-phosphate <=> beta-D-glucose 6-phosphate in the cytosol. alpha-D-Glucose 6-phosphate ketol-isomerase (EC 5.3.1.9), encoded by 518637.5.peg.1107.
- alpha-D-Ribose 5-phosphate <=> D-ribulose 5-phosphate(2-) in the cytosol. Ribose-5-Phosphate Isomerase (EC 5.3.1.6), encoded by 518637.5.461_39.peg or 518637.5.81_40.peg.
- D-ribulose 5-phosphate(2-) <=> D-xylulose 5-phosphate(2-) in the cytosol. Ribulose 5-Phosphate 3-Epimerase (EC 5.1.3.1), encoded by 518637.5.peg.1085.

Genes: 518637.5.peg.1401, 518637.5.peg.1814, 518637.5.1388_1.peg, 518637.5.1429_1.peg, 518637.5.peg.783, 518637.5.peg.1107, 518637.5.peg.851, 518637.5.peg.1085, 518637.5.461_39.peg, 518637.5.81_40.peg, 518637.5.peg.270, 518637.5.1385_43.peg, 518637.5.1386_44.peg, 518637.5.1399_43.peg, 518637.5.1400_44.peg, 518637.5.2115_43.peg, 518637.5.2116_44.peg